One subsystem of Gut microbiome atlas model msp_0584, a genome-scale metabolic model of Eggerthella sp. CAG:298 (metagenomic species pangenome msp_0584): 6 reactions.
The model file names no subsystems; reactions are grouped by the subsystem or pathway that their identifiers have in BiGG, VMH, KEGG or MetaCyc, so a group may be only a fragment of its pathway.

1. 5-fluorouridine monophosphate:diphosphate, EC 2.4.2.10
   PRPP + 5-FU -> PPi + 5-Fluorouridine monophosphate  (cytosol)

2. ATP:5-fluorouridine 5'-phosphotransferase, EC 2.7.1.48
   ATP + 5-Fluorouridine <-> ADP + 5-Fluorouridine monophosphate  (cytosol)

3. 6-thioinosine 5'-monophosphate:diphosphate, EC 2.4.2.8
   PRPP + Mercaptopurine <-> PPi + 6-Thioinosine 5'-monophosphate  (cytosol)

4. 6-thioinosine 5'-monophosphate:NAD+ oxidoreductase, EC 1.1.1.205
   H2O + NAD + 6-Thioinosine 5'-monophosphate <-> NADH + H+ + 6-Thioxanthine 5'-monophosphate  (cytosol)

5. 6-methylthiopurine 5'-monophosphate ribonucleotide:diphosphate, EC 2.4.2.8
   PRPP + 6-Methylmercaptopurine -> PPi + 6-Methylthioinosine-5'-monophosphate  (cytosol)

6. 6-thioguanosine monophosphate:diphosphate, EC 2.4.2.8
   PRPP + Thioguanine <-> PPi + 6-Thioguanosine monophosphate  (cytosol)

Subsystem: Drug metabolism - other enzymes